model_1 (rafaefarrukh/BSc_Thesis): Coenzymes and prosthetic groups
Organism: an organism or community that the file does not name
5 reactions and 5 genes.
The model file names no subsystems; reactions are grouped by the subsystem or pathway that their identifiers have in BiGG, VMH, KEGG or MetaCyc, so a group may be only a fragment of its pathway.

reaction | equation | compartment | EC | gene rule | PMID
AHMMPS_1: 4 amino 5 hydroxymethyl 2 methylpyrimidine synthetase | 5-amino-1-(5-phospho-D-ribosyl)imidazole + H2O → 4-Amino-5-hydroxymethyl-2-methylpyrimidine + Glycolaldehyde + 0.5 O2 + Phosphate | cytosol | - | BHNFPM_01231 | -
FCLT_2: Heme B synthesis reaction | Fe2+ + Protoporphyrin → 2 H+ + Protoheme | cytosol | 4.99.1.1 | BHNFPM_01648 | -
UPP3MT_2: Uroporphyrinogen methyltransferase | 2 S-Adenosyl-L-methionine + Uroporphyrinogen III → 2 S-Adenosyl-L-homocysteine + 2 H+ + Dihydrosirohydrochlorin | cytosol | 2.1.1.107 | BHNFPM_02413 | -
SHCHD2_1: Sirohydrochlorin dehydrogenase  NAD | NAD+ + Dihydrosirohydrochlorin → H+ + NADH + Sirohydrochlorin | cytosol | 1.3.1.76 | BHNFPM_02411 | -
SHCHF_2: Sirohydrochlorin ferrochetalase | Fe2+ + Sirohydrochlorin → 2 H+ + Siroheme | cytosol | 4.99.1.4 | BHNFPM_02412 | -

Genes: BHNFPM_01231, BHNFPM_01648, BHNFPM_02411, BHNFPM_02412, BHNFPM_02413